MetaCyc:starch biosynthesis in an organism or community that the file does not name
Subsystem of Model Exported from COBRA Toolbox (emilpaulitz/PCM), a genome-scale metabolic model of an organism or community that the file does not name. It holds 12 reactions and 7 genes.

1. G1P adenylyltransferase (AGPase_h_EXP_1), EC 2.7.7.27
   Adenosine 5-triphosphate + H+, proton + Glucose 1-phosphate -> Diphosphate, Pyrophosphate + ADP-Glucose  (chloroplast)
   Genes: ATBur_0_1G14460 and ATBur_0_2G21300

2. G1P adenylyltransferase (AGPase_h_EXP_2), EC 2.7.7.27
   Adenosine 5-triphosphate + H+, proton + Glucose 1-phosphate -> Diphosphate, Pyrophosphate + ADP-Glucose  (chloroplast)
   Genes: ATBur_0_1G14460 and ATBur_0_5G26870

3. G1P adenylyltransferase (AGPase_h_EXP_3), EC 2.7.7.27
   Adenosine 5-triphosphate + H+, proton + Glucose 1-phosphate -> Diphosphate, Pyrophosphate + ADP-Glucose  (chloroplast)
   Genes: ATBur_0_2G21300 and ATBur_0_5G47410

4. G1P adenylyltransferase (AGPase_h_EXP_4), EC 2.7.7.27
   Adenosine 5-triphosphate + H+, proton + Glucose 1-phosphate -> Diphosphate, Pyrophosphate + ADP-Glucose  (chloroplast)
   Genes: ATBur_0_5G26870 and ATBur_0_5G47410

5. G1P adenylyltransferase (AGPase_h_EXP_5), EC 2.7.7.27
   Adenosine 5-triphosphate + H+, proton + Glucose 1-phosphate -> Diphosphate, Pyrophosphate + ADP-Glucose  (chloroplast)
   Genes: ATBur_0_1G14460 and At1g27680

6. G1P adenylyltransferase (AGPase_h_EXP_6), EC 2.7.7.27
   Adenosine 5-triphosphate + H+, proton + Glucose 1-phosphate -> Diphosphate, Pyrophosphate + ADP-Glucose  (chloroplast)
   Genes: ATBur_0_5G47410 and At1g27680

7. Phosphoglucomutase (PGM_h), EC 5.4.2.2
   beta-D-glucose 6-phosphate -> Glucose 1-phosphate  (chloroplast)
   Genes: ATBur_0_5G50720

8. Phosphoglucomutase (reversible) (PGM_h_REV), EC 5.4.2.2
   Glucose 1-phosphate -> beta-D-glucose 6-phosphate  (chloroplast)
   Genes: ATBur_0_5G50720

9. alpha-D-glucose 1,6-phosphomutase (R08639), EC 5.4.2.2
   2 H+, proton + Glucose 1-phosphate -> D-Glucose 6-phosphate  (chloroplast)
   Genes: ATBur_0_5G50720

10. alpha-D-glucose 1,6-phosphomutase (reversible) (R08639_REV), EC 5.4.2.2
   D-Glucose 6-phosphate -> 2 H+, proton + Glucose 1-phosphate  (chloroplast)
   Genes: ATBur_0_5G50720

11. alpha-D-Glucose 6-phosphate ketol-isomerase (R02740), EC 5.3.1.9
   alpha-D-Glucose 6-phosphate -> D-Fructose 6-phosphate  (chloroplast)
   Genes: ATBur_0_4G31710

12. alpha-D-Glucose 6-phosphate ketol-isomerase (reversible) (R02740_REV), EC 5.3.1.9
   D-Fructose 6-phosphate -> alpha-D-Glucose 6-phosphate  (chloroplast)
   Genes: ATBur_0_4G31710